AGORA2 Enterococcus casseliflavus EC30: Exchange/demand reaction
Organism: Enterococcus casseliflavus EC30
152 reactions and 112 genes.

- ATP + H2O -> ADP + H+ + phosphate in the cytosol. Demand for ATP, Cytosolic, no gene assigned.
- -> DNA replication in the cytosol. DNA replication, encoded by EGAG_RS12465 and EGAG_RS05685 and (EGAG_RS15875 or EGAG_RS05720) and EGAG_RS05705 and unknown gene and EGAG_RS13280 and unknown gene and EGAG_RS12515 and EGAG_RS14500 and EGAG_RS12460 and unknown gene and EGAG_RS05690 and EGAG_RS04295 and EGAG_RS04140 and EGAG_RS13225 and EGAG_RS13665 and (EGAG_RS12770 or EGAG_RS12160) and EGAG_RS05710 and EGAG_RS12420 and EGAG_RS04135 and EGAG_RS07150 and EGAG_RS13275 and EGAG_RS14785.
- -> Protein biosynthesis in the cytosol. Protein biosynthesis, encoded by EGAG_RS06885 and EGAG_RS04155 and EGAG_RS11915 and EGAG_RS13625 and EGAG_RS06995 and EGAG_RS09635 and EGAG_RS09975 and EGAG_RS05215 and EGAG_RS03305 and EGAG_RS04915 and EGAG_RS13630 and EGAG_RS12730 and EGAG_RS03465 and EGAG_RS03525 and EGAG_RS06990 and EGAG_RS12720 and EGAG_RS06940 and EGAG_RS05205 and EGAG_RS06985 and EGAG_RS07000 and EGAG_RS07090 and EGAG_RS06925 and EGAG_RS06930 and EGAG_RS06960 and EGAG_RS14505 and EGAG_RS06975 and EGAG_RS06920 and EGAG_RS06970 and EGAG_RS03065 and EGAG_RS10280 and EGAG_RS06950 and EGAG_RS05725 and EGAG_RS07005 and EGAG_RS14795 and EGAG_RS06955 and EGAG_RS06935 and (EGAG_RS16570 or EGAG_RS01085) and EGAG_RS12930 and unknown gene and EGAG_RS09865 and EGAG_RS11885 and EGAG_RS03530 and EGAG_RS16515 and EGAG_RS07040 and EGAG_RS05715 and EGAG_RS03845 and EGAG_RS05210 and EGAG_RS07255 and EGAG_RS09870 and EGAG_RS15660 and EGAG_RS07010 and EGAG_RS14965 and EGAG_RS14960 and EGAG_RS06945 and EGAG_RS15685 and EGAG_RS13635 and EGAG_RS06890 and EGAG_RS07050 and EGAG_RS09795 and EGAG_RS09970 and EGAG_RS05475 and unknown gene and EGAG_RS06965 and EGAG_RS06980 and EGAG_RS05800 and EGAG_RS07015 and EGAG_RS07035 and EGAG_RS00125 and EGAG_RS04145 and EGAG_RS16575 and (EGAG_RS12620 or EGAG_RS13590 or EGAG_RS01080) and EGAG_RS11690 and EGAG_RS05735 and (EGAG_RS01090 or EGAG_RS12180) and EGAG_RS04150 and EGAG_RS03075 and EGAG_RS05810.
- -> RNA transcription in the cytosol. RNA transcription, encoded by EGAG_RS05680 and EGAG_RS00810 and EGAG_RS14885 and EGAG_RS07145 and unknown gene and EGAG_RS11910 and EGAG_RS00805 and unknown gene and EGAG_RS12570 and EGAG_RS03865 and EGAG_RS07045 and EGAG_RS12425 and EGAG_RS14880.
Boundary reactions, cytosol, leaves the system: 4-Hydroxy-benzyl alcohol; 5-deoxyribose; Hydroquinone.
Boundary reactions, cytosol, both ways: 4,5-dihydroxy-2,3-pentanedione; Produced biomass; Peptidoglycan polymer (n-1 subunits).
Boundary reactions, extracellular space, both ways: 1,2-Diacyl-sn-glycerol (dioctadecanoyl, n-C18:0); 1,5-Diaminopentane; meso-2,6-Diaminoheptanedioate; 4-Aminobutanoate; 5-Fluorouracil; 7-Aminoclonazepam; chenodeoxycholate; Acetate; N-acetyl-D-glucosamine; Adenosylcobalamin; L-alanyl-L-aspartate; L-alanyl-L-glutamine; L-alanyl-L-glutamate; L-alanylglycine; L-alanyl-L-histidine; L-alanyl-L-leucine; L-alanyl-L-threonine; 7-Amino Nitrozepam; L-arabinose; Arabinotriose; Arbutin; L-arginine; Arsenobetaine; L-asparagine; Biotin; calcium(2+); Cob(I)alamin; Cob(II)alamin; Cadmium; cellobiose; L-cysteinylglycine; Chloramphenicol; Choline; Cholate; Choline sulfate; Chloride; Carbon dioxide; Co2+; L-Carnitine; chromate; crotonobetaine; Cu2+; Clonazepam; Gemcitabine; 2,2-Difluorodeoxyuridine; glycochenodeoxycholate; 5-Fluorocytosine; Fe2+; Fe3+; Ferrichrome; Folate; Formate; D-Fructose; D-Galactose; galactitol; D-Glucosamine; gamma-butyrobetaine; glycocholate; D-glucose; D-gluconate; L-glutamine; L-glutamate; Glycine; Glycyl-L-asparagine; Glycyl-L-aspartate; glycine betaine; Glycerol; Glycerol 3-phosphate; Gly-Cys; Glycyl-L-glutamine; Glycyl-L-glutamate; Glycylleucine; Glycyl-L-methionine; Glycylphenylalanine; Glycylproline; Glycyl-L-tyrosine; proton; Water; Hg2+; Hypoxanthine; L-isoleucine; Indole; Chicory inulin; potassium; L-lactate; Lactulose; Lactose; L-leucine; Maltose; Maltohexaose; maltotriose; D-Mannose; mannotriose (beta-1,4); Melibiose; D-Methionine; L-methionine; L-methionyl-L-alanine; L-methionine-R-sulfoxide; L-Methionine Sulfoxide; magnesium; Mn2+; D-Mannitol; Sodium; Nicotinate; Nitrosochloramphenicol; Ammonium; Nitrite; Nitrazepam, Benzalin, Neozepam; O2; Ornithine; Lead; L-phenylalanine; Protoheme; hydrogenphosphate; (R)-Pantothenate; Diphosphate; L-proline; Putrescine; Ubiquinone-8; D-ribose; Riboflavin; Salicin; D-glucitol; L-serine; Siroheme; sulfate; Spermidine; Stachyose; Succinate; Sucrose; Taurine; taurocholate; taurochenodeoxycholate; Thiamin; Trehalose; L-tyrosine; uracil; Urea; L-valine; Xanthine; aldehydo-D-xylose; Zinc.

Genes: EGAG_RS12465, EGAG_RS05685, EGAG_RS15875, EGAG_RS05720, EGAG_RS05705, EGAG_RS13280, EGAG_RS12515, EGAG_RS14500, EGAG_RS12460, EGAG_RS05690, EGAG_RS04295, EGAG_RS04140, EGAG_RS13225, EGAG_RS13665, EGAG_RS12770, EGAG_RS12160, EGAG_RS05710, EGAG_RS12420, EGAG_RS04135, EGAG_RS07150, EGAG_RS13275, EGAG_RS14785, EGAG_RS06885, EGAG_RS04155, EGAG_RS11915, EGAG_RS13625, EGAG_RS06995, EGAG_RS09635, EGAG_RS09975, EGAG_RS05215, EGAG_RS03305, EGAG_RS04915, EGAG_RS13630, EGAG_RS12730, EGAG_RS03465, EGAG_RS03525, EGAG_RS06990, EGAG_RS12720, EGAG_RS06940, EGAG_RS05205, EGAG_RS06985, EGAG_RS07000, EGAG_RS07090, EGAG_RS06925, EGAG_RS06930, EGAG_RS06960, EGAG_RS14505, EGAG_RS06975, EGAG_RS06920, EGAG_RS06970, EGAG_RS03065, EGAG_RS10280, EGAG_RS06950, EGAG_RS05725, EGAG_RS07005, EGAG_RS14795, EGAG_RS06955, EGAG_RS06935, EGAG_RS16570, EGAG_RS01085, EGAG_RS12930, EGAG_RS09865, EGAG_RS11885, EGAG_RS03530, EGAG_RS16515, EGAG_RS07040, EGAG_RS05715, EGAG_RS03845, EGAG_RS05210, EGAG_RS07255, EGAG_RS09870, EGAG_RS15660, EGAG_RS07010, EGAG_RS14965, EGAG_RS14960, EGAG_RS06945, EGAG_RS15685, EGAG_RS13635, EGAG_RS06890, EGAG_RS07050, EGAG_RS09795, EGAG_RS09970, EGAG_RS05475, EGAG_RS06965, EGAG_RS06980, EGAG_RS05800, EGAG_RS07015, EGAG_RS07035, EGAG_RS00125, EGAG_RS04145, EGAG_RS16575, EGAG_RS12620, EGAG_RS13590, EGAG_RS01080, EGAG_RS11690, EGAG_RS05735, EGAG_RS01090, EGAG_RS12180, EGAG_RS04150, EGAG_RS03075, EGAG_RS05810, EGAG_RS05680, EGAG_RS00810, EGAG_RS14885, EGAG_RS07145, EGAG_RS11910, EGAG_RS00805, EGAG_RS12570, EGAG_RS03865, EGAG_RS07045, EGAG_RS12425, EGAG_RS14880